Cardiolipin Biosynthesis CL(i-12:0/i-12:0/a-17:0/a-15:0) (SMP0051118, PW052026)

Organism: Homo sapiens
Category: Disease

Description
Cardiolipin (CL) is an important component of the inner mitochondrial membrane where it constitutes about 20% of the total lipid composition. It is essential for the optimal function of numerous enzymes that are involved in mitochondrial energy metabolism. (Wikipedia) Cardiolipin biosynthesis occurs mainly in the mitochondria, but there also exists an alternative synthesis route for CDP-diacylglycerol that takes place in the endoplasmic reticulum. This second route may supplement this pathway. All membrane-localized enzymes are coloured dark green in the image. First, dihydroxyacetone phosphate (or glycerone phosphate) from glycolysis is used by the cytosolic enzyme glycerol-3-phosphate dehydrogenase [NAD(+)] to synthesize sn-glycerol 3-phosphate. Second, the mitochondrial outer membrane enzyme glycerol-3-phosphate acyltransferase esterifies an acyl-group to the sn-1 position of sn-glycerol 3-phosphate to form 1-acyl-sn-glycerol 3-phosphate (lysophosphatidic acid or LPA). Third, the enzyme 1-acyl-sn-glycerol-3-phosphate acyltransferase converts LPA into phosphatidic acid (PA or 1,2-diacyl-sn-glycerol 3-phosphate) by esterifying an acyl-group to the sn-2 position of the glycerol backbone. PA is then transferred to the inner mitochondrial membrane to continue cardiolipin synthesis. Fourth, magnesium-dependent phosphatidate cytidylyltransferase catalyzes the conversion of PA into CDP-diacylglycerol. Fifth, CDP-diacylglycerol--glycerol-3-phosphate 3-phosphatidyltransferase synthesizes phosphatidylglycerophosphate (PGP). Sixth, phosphatidylglycerophosphatase and protein-tyrosine phosphatase dephosphorylates PGP to form phosphatidylglycerol (PG). Last, cardiolipin synthase catalyzes the synthesis of cardiolipin by transferring a phosphatidyl group from a second CDP-diacylglycerol to PG. It requires a divalent metal cation cofactor. Newly synthesized cardiolipins undergo remodeling, a process carried out by the enzyme tafazzin. A mutated tafazzin gene disrupts this post-synthetic remodeling and causes Barth syndrome (BTHS), an X-linked human disease (PMID: 16973164). BTHS patients seem to lack acyl specificity and consequently, many potential cardiolipin species can exist (PMID: 16226238).

Reactions
1. NADH + Dihydroxyacetone phosphate + Hydrogen Ion => NAD + Glycerol 3-phosphate; catalysed by Glycerol-3-phosphate dehydrogenase [NAD(+)], cytoplasmic (GPD1)
2. Isododecanoyl-CoA + Glycerol 3-phosphate => Coenzyme A + LPA(i-12:0/0:0); catalysed by Glycerol-3-phosphate acyltransferase 1, mitochondrial (GPAM)
3. LPA(i-12:0/0:0) + Isododecanoyl-CoA => Coenzyme A + PA(i-12:0/i-12:0); catalysed by 1-acyl-sn-glycerol-3-phosphate acyltransferase epsilon (AGPAT5)
4. PA(i-12:0/i-12:0) + Cytidine triphosphate => Pyrophosphate + CDP-DG(i-12:0/i-12:0); catalysed by Phosphatidate cytidylyltransferase 2 (CDS2); EC 2.7.7.41
5. CDP-DG(i-12:0/i-12:0) + Glycerol 3-phosphate => Cytidine monophosphate + PGP(i-12:0/i-12:0); catalysed by CDP-diacylglycerol--glycerol-3-phosphate 3-phosphatidyltransferase, mitochondrial (PGS1); EC 2.7.8.5
6. Water + PGP(i-12:0/i-12:0) => PG(i-12:0/i-12:0) + Phosphate; catalysed by Phosphatidylglycerophosphatase and protein-tyrosine phosphatase 1 (PTPMT1)
7. PG(i-12:0/i-12:0) + CDP-DG(a-17:0/a-15:0) => Cytidine monophosphate + CL(i-12:0/i-12:0/a-17:0/a-15:0); catalysed by Cardiolipin synthase (CRLS1)

Linked pathways
Glycolysis via Dihydroxyacetone phosphate

Proteins
Phosphatidate cytidylyltransferase 2 (CDS2, O95674); Cardiolipin synthase (CRLS1, Q9UJA2); CDP-diacylglycerol--glycerol-3-phosphate 3-phosphatidyltransferase, mitochondrial (PGS1, Q32NB8); Glycerol-3-phosphate acyltransferase 1, mitochondrial (GPAM, Q9HCL2); Glycerol-3-phosphate dehydrogenase [NAD(+)], cytoplasmic (GPD1, P21695); Phosphatidylglycerophosphatase and protein-tyrosine phosphatase 1 (PTPMT1, Q8WUK0); 1-acyl-sn-glycerol-3-phosphate acyltransferase epsilon (AGPAT5, Q9NUQ2)

Metabolites
CDP-DG(a-17:0/a-15:0); CDP-DG(i-12:0/i-12:0); CL(i-12:0/i-12:0/a-17:0/a-15:0); Coenzyme A; Cytidine monophosphate; Cytidine triphosphate; Dihydroxyacetone phosphate; Glycerol 3-phosphate; Hydrogen Ion; Isododecanoyl-CoA; LPA(i-12:0/0:0); NAD; NADH; PA(i-12:0/i-12:0); PG(i-12:0/i-12:0); PGP(i-12:0/i-12:0); Phosphate; Pyrophosphate; Water

References
PMID 16678169, PMID 21173190, PMID 22409430, PMID 18238778, PMID 16460752, PMID 24549054, PMID 7772607, PMID 14702039, PMID 17974005